Automatically generated model for Zebrafish-Liver-dko - Zebrafish-Liver-dko (SimonLammmm/ad-pd-retinoid): Nicotinate and nicotinamide metabolism
Organism: an organism or community that the file does not name
4 reactions.
The model file names no subsystems; reactions are grouped by the subsystem or pathway that their identifiers have in BiGG, VMH, KEGG or MetaCyc, so a group may be only a fragment of its pathway.

reaction | equation | compartment | EC | gene rule | PMID
NAD+ phosphohydrolase [peroxisome] | H2O + NAD+ => AMP + NMN | peroxisomal matrix | 3.6.1.22 | - | -
NADPH:NAD+ oxidoreductase [mitochondrial inner membrane] | NAD+ [mitochondrial matrix] + NADPH [mitochondrial matrix] + H+ [cytoplasm] => NADH [mitochondrial matrix] + NADP+ [mitochondrial matrix] + H+ [mitochondrial matrix] | several | 1.6.1.2 | - | -
ATP:nicotinamide-nucleotide adenylyltransferase [cytosol] | ATP + H+ + NMN <=> NAD+ + Diphosphate | cytoplasm | 2.7.7.1 | - | -
Nicotinate D-ribonucleotide:diphosphate phosphoribosyltransferase [cytosol] | Diphosphate + Nicotinate D-ribonucleotide <=> 5-Phospho-alpha-D-ribose 1-diphosphate + Nicotinate | cytoplasm | 2.4.2.11 | - | -